# Phospholipid Biosynthesis CL(12:0/12:0/18:0/28:1(9Z)) (PW757548)

Organism: Escherichia coli
Category: Metabolic

## Summary
Phospholipids are membrane components in E. coli. The major phospholipids of E. coli are phosphatidylethanolamine, phosphatidylglycerol and cardiolipin. All phospholipids contain sn-glycerol-3-phosphate esterified with fatty acids at the sn-1 and sn-2 positions. The reaction starts from a glycerone phosphate (dihydroxyacetone phosphate) produced in glycolysis. The glycerone phosphate is transformed to a sn-glycerol 3-phosphate (glycerol 3 phosphate) by NADPH driven glycerol-3-phosphate dehydrogenase. Sn-glycerol 3-phosphate is transformed to a 1-acyl-sn-glycerol 3-phosphate(1-oleyl-2-lyso-phosphatidate , 1-palmitoylglycerol 3-phosphate , 1-stearoyl-sn-glycerol 3-phosphate). This can be achieve by a sn-glycerol-3-phosphate 1-0-acyltransferase that interacts either with a long-chain acyl-CoA or with an acyl-[acp]. The 1-acyl-sn-glycerol 3-phosphate is transformed into a 1,2-diacyl-sn-glycerol 3-phosphate through a 1-acylglycerol-3-phosphate O-acyltransferase. This compound is then converted into a CPD-diacylglycerol through a CTP (phosphatidate cytididyltransferase. CPD-diacylglycerol can be transformed either to a L-1-phosphatidylserine or a L-1-phosphatidylglycerol-phosphate through a phosphatidylserine synthase or a phosphatidylglycerophosphate synthase respectively. The L-1-phosphatidylserine transforms into L-1-phosphatidylethanolamine through a phosphatidylserine decarboxylase, o the other hand L-1-phosphatidylglycerol-phosphate gets transformed into a L-1-phosphatidyl-glycerol through a phosphatidylglycerophosphatase. These 2 products combines produce a cardiolipin and a ethanolamine. The L-1 phosphatidyl-glycerol can also interact with cardiolipin synthase resulting in a glycerol and a cardiolipin.

## References
PMID 26443744